One subsystem of Lactobacillus salivarius strain BCRC 12574 (Tjmoutinho/Lactobacillus), a genome-scale metabolic model of Ligilactobacillus salivarius: 4 reactions and 4 genes.
The model file names no subsystems; reactions are grouped by the subsystem or pathway that their identifiers have in BiGG, VMH, KEGG or MetaCyc, so a group may be only a fragment of its pathway.

- H2O + H+ + 2-Phenylacetamide <=> NH3 + PACT in the cytosol. 2-phenylacetamide amidohydrolase (EC 3.5.1.4), encoded by 1624__SBML_DOTpSBML_DOT__peg_._1841.
- NAD + CoA + Acetaldehyde <=> NADH + Acetyl-CoA + H+ in the cytosol. acetaldehyde:NAD+ oxidoreductase (CoA-acetylating) (EC 1.2.1.10), encoded by 1624__SBML_DOTpSBML_DOT__peg_._1861.
- NAD + 4 H+ + (3S)-3-Hydroxyadipyl-CoA <=> NADH + 3-Oxoadipyl-CoA in the cytosol. (S)-3-hydroxyacyl-CoA:NAD+ oxidoreductase (EC 1.1.1.157, 1.1.1.35), encoded by 1624__SBML_DOTpSBML_DOT__peg_._555 or 1624__SBML_DOTpSBML_DOT__peg_._555.
- 2-Oxoglutarate + L-Phenylalanine <=> L-Glutamate + Phenylpyruvate in the cytosol. L-Phenylalanine:2-oxoglutarate aminotransferase (EC 2.6.1.1, 2.6.1.5, 2.6.1.57), encoded by 1624__SBML_DOTpSBML_DOT__peg_._1583.

Subsystem: Phenylalanine metabolism